One subsystem of Path2Models BMID000000140811, a genome-scale metabolic model of Ehrlichia ruminantium (strain Welgevonden): 26 reactions and 12 genes.
The model assigns no subsystems; reactions are grouped by the KEGG pathway of their KEGG reaction, so a group may be only a fragment of its pathway. Arrows are two-way because the pipeline did not curate directions.

1. 2-(Nomega-L-arginino)succinate arginine-lyase (fumarate-forming), EC 4.3.2.1
   L-argininium(1+) + fumarate(2-) <=> (N(omega)-L-arginino)succinate(1-)  (intracellular)
   Genes: argH [Erum1830]

2. L-Citrulline:L-aspartate ligase (AMP-forming), EC 6.3.4.5
   H(+) + diphosphate(3-) + AMP + (N(omega)-L-arginino)succinate(1-) <=> L-citrulline zwitterion + ATP + L-aspartate(1-)  (intracellular)
   Genes: ERUM_RS02060 [Erum3770]

3. L-Glutamate:ammonia ligase (ADP-forming), EC 6.3.1.2
   H(+) + L-glutamine zwitterion + ADP + phosphate <=> NH4(+) + ATP + L-glutamate  (intracellular)
   Genes: glnA [Erum0610] or ERUM_RS00805 [Erum1480]

4. L-glutamate:NAD+ oxidoreductase (deaminating), EC 1.4.1.2, 1.4.1.3, 1.4.1.4
   H2O + NAD(+) + L-glutamate <=> H(+) + NADH(2-) + NH4(+) + 2-oxoglutarate  (intracellular)
   Genes: ERUM_RS01760 [Erum3230] or ERUM_RS01900 [Erum3490]

5. N2-Acetyl-L-ornithine:2-oxoglutarate aminotransferase, EC 2.6.1.11
   2-oxoglutarate + N(2)-acetyl-L-ornithine zwitterion <=> 2-acetamido-5-oxopentanoate + L-glutamate  (intracellular)
   Genes: ERUM_RS01175 [Erum2110]

6. N-acetyl-L-glutamate-5-semialdehyde:NADP+ 5-oxidoreductase (phosphrylating), EC 1.2.1.38
   H(+) + N-acetyl-L-gamma-glutamyl phosphate(3-) + NADPH <=> 2-acetamido-5-oxopentanoate + NADP(+) + phosphate  (intracellular)
   Genes: argC [Erum7830]

7. (S)-1-pyrroline-5-carboxylate:NADP+ oxidoreductase, EC 1.5.1.12
   2 H2O + (S)-1-pyrroline-5-carboxylate + NADP(+) <=> H(+) + NADPH + L-glutamate  (intracellular)
   Genes: putA [Erum3850]

8. (S)-1-pyrroline-5-carboxylate:NAD+ oxidoreductase, EC 1.5.1.-, 1.5.1.12
   2 H2O + (S)-1-pyrroline-5-carboxylate + NAD(+) <=> H(+) + NADH(2-) + L-glutamate  (intracellular)
   Genes: putA [Erum3850]

9. acetyl-CoA:L-glutamate N-acetyltransferase, EC 2.1.4.1, 2.3.1.1
   H(+) + CoA + N-acetyl-L-glutamate(2-) <=> acetyl-CoA(4-) + L-glutamate  (intracellular)
   Genes: argJ [Erum3800]

10. N2-Acetyl-L-ornithine:L-glutamate N-acetyltransferase, EC 2.3.1.35
   L-ornithinium(1+) + N-acetyl-L-glutamate(2-) <=> N(2)-acetyl-L-ornithine zwitterion + L-glutamate  (intracellular)
   Genes: argJ [Erum3800]

11. N2-Acetyl-L-ornithine amidohydrolase, EC 3.5.1.14, 3.5.1.16
   H2O + N(2)-acetyl-L-ornithine zwitterion <=> L-ornithinium(1+) + acetate  (intracellular)
   Genes: argJ [Erum3800]

12. L-erythro-4-hydroxyglutamate:2-oxoglutarate aminotransferase, EC 2.6.1.1, 2.6.1.23
   2-oxoglutarate + 4-hydroxy-L-glutamate(1-) <=> L-glutamate + D-4-hydroxy-2-oxoglutarate  (intracellular)
   Genes: ERUM_RS01900 [Erum3490]

13. D-Aspartate:2-oxoglutarate aminotransferase, EC 2.6.1.21
   4-hydroxy-L-glutamate(1-) + oxaloacetate <=> D-4-hydroxy-2-oxoglutarate + D-aspartate(1-)  (intracellular)
   Genes: ERUM_RS01900 [Erum3490]

14. L-Glutamate 5-semialdehyde:NAD+ oxidoreductase, EC 1.5.1.12
   H2O + L-glutamic 5-semialdehyde zwitterion + NAD(+) <=> 2 H(+) + NADH(2-) + L-glutamate  (intracellular)
   Genes: putA [Erum3850]

15. L-Glutamine amidohydrolase, EC 1.4.1.13, 1.4.7.1, 3.5.1.2, 3.5.1.38, 4.3.3.6, 6.3.5.4, 6.3.5.5
   H2O + L-glutamine zwitterion <=> NH4(+) + L-glutamate  (intracellular)
   Genes: glnA [Erum0610] or ERUM_RS00805 [Erum1480]

16. L-Glutamate:NADP+ oxidoreductase (deaminating), EC 1.4.1.13, 1.4.1.2, 1.4.1.3, 1.4.1.4
   H2O + NADP(+) + L-glutamate <=> H(+) + NH4(+) + 2-oxoglutarate + NADPH  (intracellular)
   Genes: ERUM_RS01760 [Erum3230] or ERUM_RS01900 [Erum3490]

17. L-Proline:NAD+ 5-oxidoreductase, EC 1.5.1.2, 1.5.99.8
   H(+) + H(+) + NADH(2-) + (S)-1-pyrroline-5-carboxylate <=> L-proline + NAD(+)  (intracellular)
   Genes: ERUM_RS00015 [Erum0030] or putA [Erum3850]

18. trans-4-Hydroxy-L-proline:NAD+ 5-oxidoreductase, EC 1.5.1.12, 1.5.1.2
   H(+) + H(+) + NADH(2-) + 1-pyrroline-3-hydroxy-5-carboxylate <=> NAD(+) + trans-4-hydroxy-L-proline zwitterion  (intracellular)
   Genes: ERUM_RS00015 [Erum0030]

19. trans-4-Hydroxy-L-proline:NADP+ 5-oxidoreductase, EC 1.5.1.12, 1.5.1.2
   H(+) + H(+) + NADPH + 1-pyrroline-3-hydroxy-5-carboxylate <=> NADP(+) + trans-4-hydroxy-L-proline zwitterion  (intracellular)
   Genes: ERUM_RS00015 [Erum0030]

20. trans-4-Hydroxy-L-proline:(acceptor) oxidoreductase, EC 1.5.-.-, 1.5.1.12, 1.5.99.8
   H(+) + FADH2 + 1-pyrroline-3-hydroxy-5-carboxylate <=> trans-4-hydroxy-L-proline zwitterion + FAD  (intracellular)
   Genes: ERUM_RS00015 [Erum0030]

21. L-Proline:NADP+ 5-oxidoreductase, EC 1.5.1.2
   2 H(+) + (S)-1-pyrroline-5-carboxylate + NADPH <=> L-proline + NADP(+)  (intracellular)
   Genes: ERUM_RS00015 [Erum0030] or putA [Erum3850]

22. L-1-Pyrroline-3-hydroxy-5-carboxylate:NADP+ oxidoreductase, EC 1.5.1.12
   2 H2O + NADP(+) + 1-pyrroline-3-hydroxy-5-carboxylate <=> H(+) + 4-hydroxy-L-glutamate(1-) + NADPH  (intracellular)
   Genes: putA [Erum3850]

23. L-1-Pyrroline-3-hydroxy-5-carboxylate:NAD+ oxidoreductase, EC 1.5.1.-, 1.5.1.12
   2 H2O + NAD(+) + 1-pyrroline-3-hydroxy-5-carboxylate <=> H(+) + NADH(2-) + 4-hydroxy-L-glutamate(1-)  (intracellular)
   Genes: putA [Erum3850]

24. L-erythro-4-Hydroxyglutamate:NAD+ oxidoreductase, EC 1.5.1.12, 1.5.99.8
   H2O + L-4-hydroxyglutamate semialdehyde + NAD(+) <=> 2 H(+) + NADH(2-) + 4-hydroxy-L-glutamate(1-)  (intracellular)
   Genes: putA [Erum3850]

25. L-proline:(acceptor) oxidoreductase, EC 1.5.99.8
   H(+) + AH2 + (S)-1-pyrroline-5-carboxylate <=> L-proline + an oxidized electron acceptor  (intracellular)
   Genes: putA [Erum3850] or ERUM_RS00015 [Erum0030]

26. ATP:N-acetyl-L-glutamate 5-phosphotransferase, EC 2.7.2.8
   ATP + N-acetyl-L-glutamate(2-) <=> N-acetyl-L-gamma-glutamyl phosphate(3-) + ADP  (intracellular)
   Genes: argB [Erum4480]

Genes: ERUM_RS02060, argH, ERUM_RS01760, ERUM_RS01900, glnA, ERUM_RS00805, putA, argJ, argB, argC, ERUM_RS01175, ERUM_RS00015

Subsystem: Arginine and proline metabolism